One subsystem of AGORA 1.03 Stenotrophomonas rhizophila PCA13, a genome-scale metabolic model of Stenotrophomonas rhizophila PCA13: 129 reactions and 102 genes.

- ATP + H2O → ADP + H+ + phosphate in the cytosol. Demand for ATP, Cytosolic, no gene assigned.
- → DNA replication in the cytosol. DNA replication, encoded by (g.245260.CDS.3265 or g.245260.CDS.2668) and g.245260.CDS.1943 and g.245260.CDS.1137 and g.245260.CDS.690 and unknown genes and g.245260.CDS.3212 and g.245260.CDS.2371 and g.245260.CDS.3199 and g.245260.CDS.981 and g.245260.CDS.1224 and g.245260.CDS.436 and g.245260.CDS.1450 and g.245260.CDS.2615 and (g.245260.CDS.2710 or g.245260.CDS.1145) and g.245260.CDS.1335 and unknown gene and g.245260.CDS.2800 and g.245260.CDS.3913 and unknown gene and g.245260.CDS.1452 and g.245260.CDS.3675 and g.245260.CDS.3139.
- → Protein biosynthesis in the cytosol. Protein biosynthesis, encoded by g.245260.CDS.3415 and g.245260.CDS.3168 and g.245260.CDS.248 and g.245260.CDS.3419 and g.245260.CDS.3335 and unknown gene and g.245260.CDS.2194 and g.245260.CDS.3970 and g.245260.CDS.3187 and g.245260.CDS.3754 and unknown gene and g.245260.CDS.3971 and g.245260.CDS.2241 and g.245260.CDS.3969 and g.245260.CDS.3476 and g.245260.CDS.2243 and g.245260.CDS.1363 and g.245260.CDS.2848 and g.245260.CDS.3632 and g.245260.CDS.1715 and g.245260.CDS.3471 and g.245260.CDS.1149 and g.245260.CDS.1647 and g.245260.CDS.2789 and g.245260.CDS.3154 and g.245260.CDS.1524 and g.245260.CDS.3866 and g.245260.CDS.3686 and g.245260.CDS.3016 and g.245260.CDS.1566 and g.245260.CDS.3090 and g.245260.CDS.3989 and g.245260.CDS.3245 and g.245260.CDS.3320 and g.245260.CDS.1797 and g.245260.CDS.3854 and g.245260.CDS.3588 and g.245260.CDS.177 and g.245260.CDS.3387 and g.245260.CDS.105 and g.245260.CDS.860 and g.245260.CDS.3374 and g.245260.CDS.2404 and g.245260.CDS.3731 and g.245260.CDS.354 and g.245260.CDS.3711 and g.245260.CDS.3080 and g.245260.CDS.2141 and g.245260.CDS.1764 and g.245260.CDS.2292 and unknown gene and g.245260.CDS.3917 and g.245260.CDS.668 and g.245260.CDS.2806 and g.245260.CDS.3430 and g.245260.CDS.3223 and g.245260.CDS.3646 and g.245260.CDS.2841 and g.245260.CDS.3654 and g.245260.CDS.1416 and g.245260.CDS.1646 and g.245260.CDS.1295 and g.245260.CDS.237 and g.245260.CDS.1628 and g.245260.CDS.1350 and g.245260.CDS.3399 and unknown gene and g.245260.CDS.3085 and g.245260.CDS.3741 and g.245260.CDS.825 and g.245260.CDS.3593 and g.245260.CDS.3264 and g.245260.CDS.1852 and g.245260.CDS.2966 and g.245260.CDS.864 and g.245260.CDS.2531 and g.245260.CDS.1899.
- → RNA transcription in the cytosol. RNA transcription, encoded by g.245260.CDS.3858 and unknown genes and g.245260.CDS.121 and unknown gene and g.245260.CDS.3829 and g.245260.CDS.1622 and unknown gene and g.245260.CDS.2395 and g.245260.CDS.1491 and unknown gene and g.245260.CDS.3025 and g.245260.CDS.383.
Boundary reactions, cytosol, leaves the system: 5-deoxyribose; 5-Methylthio-D-ribose; L-homocysteine.
Boundary reactions, cytosol, both ways: 4,5-dihydroxy-2,3-pentanedione; Produced biomass.
Boundary reactions, extracellular space, both ways: meso-2,6-Diaminoheptanedioate; 2-Hydroxyphenylacetate; L-dopa; 3-methyl-2-oxopentanoate; 4-Aminobenzoate; 4-hydroxybenzoate; 5-hydroxy-L-tryptophan; L-kynurenine; acetate; acetoacetate; N-acetyl-D-galactosamine; N-acetyl-D-glucosamine; Adenosine; 2-Oxoglutarate; D-alanine; L-alanine; L-arabinose; Arbutin; L-argininium(1+); L-asparagine; arsenite; arsenate; L-aspartate(1-); (R)-3-hydroxybutyrate; butyrate; calcium(2+); Cob(I)alamin; Cadmium; Choline; Citrate; Chloride; carbon dioxide; Co2+; Cu2+; L-cysteine; Cytidine; 2-deoxyadenosine; Deoxycytidine; Deoxyguanosine; Diacetyl; Deoxyinosine; dopaminium(1+); Deoxyuridine; Fe2+; Fe3+; D-Fructose; Fumarate; galactitol; D-Glucosamine; glycolaldehyde; D-glucose; L-glutamine; L-glutamate(1-); Glycine; Glycerol; Guanine; proton; Water; Hydrogen sulfide; Hexadecanoate (n-C16:0); Hg2+; L-histidine; histamium; Hypoxanthine; indole-3-acetate; Inosine; potassium; (R)-lactate; (S)-lactate; L-lysinium(1+); (S)-malate(2-); Maltose; D-Mannose; D-Methionine; L-methionine; L-methionine-R-sulfoxide; L-Methionine Sulfoxide; magnesium; Mn2+; D-Mannitol; Sodium; Nicotinate; Ammonium; NMN; O2; octadecanoate (n-C18:0); Ornithine; Lead; L-phenylalanine; Protoheme; hydrogenphosphate; propionate; Diphosphate; Phenylpropanoate; L-proline; Putrescine; Pyridoxamine; Pyridoxal; Pyridoxine; Salicin; D-glucitol; D-serine; L-serine; sulfate; Spermidine; serotonin(1+); Succinate; Sucrose; Thiamin; L-threonine; Thymidine; Trehalose; tryptaminium; tetradecanoate (n-C14:0); tyraminium; L-tyrosine; Uridine; L-valine; aldehydo-D-xylose; Zinc.

Genes: g.245260.CDS.3265, g.245260.CDS.2668, g.245260.CDS.1943, g.245260.CDS.1137, g.245260.CDS.690, g.245260.CDS.3212, g.245260.CDS.2371, g.245260.CDS.3199, g.245260.CDS.981, g.245260.CDS.1224, g.245260.CDS.436, g.245260.CDS.1450, g.245260.CDS.2615, g.245260.CDS.2710, g.245260.CDS.1145, g.245260.CDS.1335, g.245260.CDS.2800, g.245260.CDS.3913, g.245260.CDS.1452, g.245260.CDS.3675, g.245260.CDS.3139, g.245260.CDS.3415, g.245260.CDS.3168, g.245260.CDS.248, g.245260.CDS.3419, g.245260.CDS.3335, g.245260.CDS.2194, g.245260.CDS.3970, g.245260.CDS.3187, g.245260.CDS.3754, g.245260.CDS.3971, g.245260.CDS.2241, g.245260.CDS.3969, g.245260.CDS.3476, g.245260.CDS.2243, g.245260.CDS.1363, g.245260.CDS.2848, g.245260.CDS.3632, g.245260.CDS.1715, g.245260.CDS.3471, g.245260.CDS.1149, g.245260.CDS.1647, g.245260.CDS.2789, g.245260.CDS.3154, g.245260.CDS.1524, g.245260.CDS.3866, g.245260.CDS.3686, g.245260.CDS.3016, g.245260.CDS.1566, g.245260.CDS.3090, g.245260.CDS.3989, g.245260.CDS.3245, g.245260.CDS.3320, g.245260.CDS.1797, g.245260.CDS.3854, g.245260.CDS.3588, g.245260.CDS.177, g.245260.CDS.3387, g.245260.CDS.105, g.245260.CDS.860, g.245260.CDS.3374, g.245260.CDS.2404, g.245260.CDS.3731, g.245260.CDS.354, g.245260.CDS.3711, g.245260.CDS.3080, g.245260.CDS.2141, g.245260.CDS.1764, g.245260.CDS.2292, g.245260.CDS.3917, g.245260.CDS.668, g.245260.CDS.2806, g.245260.CDS.3430, g.245260.CDS.3223, g.245260.CDS.3646, g.245260.CDS.2841, g.245260.CDS.3654, g.245260.CDS.1416, g.245260.CDS.1646, g.245260.CDS.1295, g.245260.CDS.237, g.245260.CDS.1628, g.245260.CDS.1350, g.245260.CDS.3399, g.245260.CDS.3085, g.245260.CDS.3741, g.245260.CDS.825, g.245260.CDS.3593, g.245260.CDS.3264, g.245260.CDS.1852, g.245260.CDS.2966, g.245260.CDS.864, g.245260.CDS.2531, g.245260.CDS.1899, g.245260.CDS.3858, g.245260.CDS.121, g.245260.CDS.3829, g.245260.CDS.1622, g.245260.CDS.2395, g.245260.CDS.1491, g.245260.CDS.3025, g.245260.CDS.383

Subsystem: Exchange/demand reaction